A KEGG organism pathway
Organism: Pseudoalteromonas maricaloris SCSIO 43202 (Prokaryotes > Bacteria > other Gammaproteobacteria > Pseudoalteromonas)
Derived from the reference map by orthology, which does not show that the pathway is active here.

## Reactions
* Phosphatidylcholine <=> Arachidonate. Phosphatidylcholine + H2O <=> 1-Acyl-sn-glycero-3-phosphocholine + Arachidonate (R01317, EC 3.1.1.4). Catalysed by phospholipase A1/A2: CTT31_01270.
* Leukotriene A4 => Leukotriene B4. Leukotriene A4 + H2O <=> Leukotriene B4 (R03057, EC 3.3.2.6). Catalysed by leukotriene-A4 hydrolase: CTT31_01055.

This pathway is Arachidonic acid metabolism - Pseudoalteromonas maricaloris SCSIO 43202.
KEGG pathway pfli00590
Class: Metabolism > Lipid metabolism
